Peptide metabolism in Bacillus cereus ATCC 14579
Subsystem of AGORA2 Bacillus cereus ATCC 14579, a genome-scale metabolic model of Bacillus cereus ATCC 14579, version 2.01. It holds 20 reactions and 13 genes.

- alpha-Amino acid + Water + Nicotinamide adenine dinucleotide <-> 2-Oxocarboxylate + Nicotinamide adenine dinucleotide - reduced + Ammonium in the cytosol. alpha-amino acid:NAD+ oxidoreductase (deaminating), encoded by BC4162 or NP_833877.1.
- L-alanyl-L-aspartate + Water <-> L-alanine + L-aspartate in the cytosol. Hydrolysis of L-alanyl-L-aspartate (EC 3.4.11.23), encoded by (BC0153 or NP_831346.1 or NP_835017.2 or NP_830032.1 or BC1568 or BC5356) or BC4921 or (BC3875 or BC4198) or BC2439. MetaNetX MNXR63966.
- L-alanyl-L-glutamine + Water <-> L-alanine + L-glutamine in the cytosol. Hydrolysis of L-alanyl-L-glutamine (EC 3.4.11.23), encoded by (BC0153 or NP_831346.1 or NP_830032.1 or NP_835017.2 or BC1568 or BC5356) or BC4921 or (BC4198 or BC3875) or BC2439. MetaNetX MNXR63967.
- L-alanyl-L-glutamate + Water <-> L-alanine + L-glutamate in the cytosol. Hydrolysis of L-alanyl-L-glutamate (EC 3.4.11.23), encoded by (BC0153 or NP_831346.1 or NP_835017.2 or NP_830032.1 or BC1568 or BC5356) or BC4921 or (BC3875 or BC4198) or BC2439. MetaNetX MNXR46338.
- L-alanylglycine + Water <-> L-alanine + Glycine in the cytosol. Hydrolysis of L-alanylglycine (EC 3.4.11.23), encoded by (BC0153 or NP_831346.1 or NP_830032.1 or NP_835017.2 or BC5356 or BC1568) or BC4921 or (BC3875 or BC4198) or BC2439. MetaNetX MNXR63968.
- L-alanyl-L-histidine + Water <-> L-alanine + L-histidine in the cytosol. Hydrolysis of L-alanyl-L-histidine (EC 3.4.11.23), encoded by (BC0153 or NP_831346.1 or NP_830032.1 or NP_835017.2 or BC5356 or BC1568) or BC4921 or (BC3875 or BC4198) or BC2439. MetaNetX MNXR63969.
- L-alanyl-L-leucine + Water <-> L-alanine + L-leucine in the cytosol. Hydrolysis of L-alanyl-L-leucine (EC 3.4.11.23), encoded by (BC5356 or BC1568 or NP_830032.1 or NP_835017.2 or NP_831346.1 or BC0153) or BC4921 or (BC4198 or BC3875) or BC2439. MetaNetX MNXR14387.
- L-alanyl-L-threonine + Water <-> L-alanine + L-threonine in the cytosol. Hydrolysis of L-alanyl-L-threonine (EC 3.4.11.23), encoded by (NP_831346.1 or BC0153 or BC1568 or BC5356 or NP_830032.1 or NP_835017.2) or BC4921 or (BC3875 or BC4198) or BC2439. MetaNetX MNXR80879.
- Water + L-methionyl-L-alanine <-> L-alanine + L-methionine in the cytosol. Hydrolysis of L-methionyl-L-alanine (EC 3.4.11.23), encoded by (NP_835017.2 or NP_830032.1 or BC5356 or BC1568 or BC0153 or NP_831346.1) or BC4921 or (BC3875 or BC4198) or BC2439. MetaNetX MNXR80876.
- Glycyl-L-methionine + Water <-> Glycine + L-methionine in the cytosol. Hydrolysis of Glycyl-L-methionine (EC 3.4.11.23), encoded by (NP_831346.1 or BC0153 or BC5356 or BC1568 or NP_835017.2 or NP_830032.1) or BC4921 or (BC3875 or BC4198) or BC2439. MetaNetX MNXR63965.
- Glycyl-L-asparagine + Water <-> L-asparagine + Glycine in the cytosol. Hydrolysis of Glycyl-L-asparagine (EC 3.4.11.23), encoded by (BC1568 or BC5356 or NP_835017.2 or NP_830032.1 or NP_831346.1 or BC0153) or BC4921 or (BC4198 or BC3875) or BC2439. MetaNetX MNXR63971.
- Glycyl-L-aspartate + Water <-> L-aspartate + Glycine in the cytosol. Hydrolysis of Glycyl-L-aspartate (EC 3.4.11.23), encoded by (BC0153 or NP_831346.1 or NP_835017.2 or NP_830032.1 or BC1568 or BC5356) or BC4921 or (BC4198 or BC3875) or BC2439. MetaNetX MNXR63975.
- Glycyl-L-glutamine + Water <-> L-glutamine + Glycine in the cytosol. Hydrolysis of Glycyl-L-glutamine (EC 3.4.11.23), encoded by (BC0153 or NP_831346.1 or NP_835017.2 or NP_830032.1 or BC1568 or BC5356) or BC4921 or (BC3875 or BC4198) or BC2439. MetaNetX MNXR63972.
- Glycyl-L-glutamate + Water <-> L-glutamate + Glycine in the cytosol. Hydrolysis of Glycyl-L-glutamate (EC 3.4.11.23), encoded by (BC5356 or BC1568 or NP_835017.2 or NP_830032.1 or NP_831346.1 or BC0153) or BC4921 or (BC4198 or BC3875) or BC2439. MetaNetX MNXR63973.
- Glycylleucine + Water <-> Glycine + L-leucine in the cytosol. Hydrolysis of Glycylleucine (EC 3.4.11.2), encoded by (NP_831346.1 or BC0153 or BC1568 or BC5356 or NP_830032.1 or NP_835017.2) or BC4921 or (BC4198 or BC3875) or BC2439. MetaNetX MNXR100349.
- Glycylphenylalanine + Water <-> Glycine + L-phenylalanine in the cytosol. Hydrolysis of Glycylphenylalanine (EC 3.4.11.2), encoded by (NP_831346.1 or BC0153 or BC1568 or BC5356 or NP_830032.1 or NP_835017.2) or BC4921 or (BC3875 or BC4198) or BC2439. MetaNetX MNXR100357.
- Glycylproline + Water <-> Glycine + L-proline in the cytosol. Hydrolysis of Prolylglycine (EC 3.4.13.18), encoded by (NP_831346.1 or BC0153 or BC5356 or BC1568 or NP_830032.1 or NP_835017.2) or BC4921 or (BC4198 or BC3875) or BC2439. MetaNetX MNXR100360.
- Glycyl-L-tyrosine + Water <-> Glycine + L-tyrosine in the cytosol. Hydrolysis of Glycyl-L-tyrosine (EC 3.4.11.23), encoded by (BC5356 or BC1568 or NP_830032.1 or NP_835017.2 or NP_831346.1 or BC0153) or BC4921 or (BC4198 or BC3875) or BC2439. MetaNetX MNXR29607.
- Gly-Cys + Water -> L-cysteine + Glycine in the cytosol. Gly-Cys aminopeptidase, encoded by (BC5356 or BC1568 or NP_830032.1 or NP_835017.2 or NP_831346.1 or BC0153) or BC4921 or (BC4198 or BC3875) or BC2439. MetaNetX MNXR29604.
- alpha-N-Peptidyl-L-glutamine + Water <-> alpha-N-Peptidyl-L-glutamate + Ammonium in the cytosol. alpha-N-Peptidyl-L-glutamine amidohydrolase, encoded by NP_833699.1.